One subsystem of YL31 (AGStecher/OMM12-Resource), a genome-scale metabolic model of Flavonifractor plautii: 12 reactions and 14 genes.

reaction | equation | compartment | EC | gene rule | PMID
4-Hydroxybutanoate:NAD+ oxidoreductase | NAD + 4-Hydroxybutanoate <-> H+ + NADH + 4-Oxobutanoate | cytosol | 1.1.1.61 | QQR04468_1 or QQR04657_1 or QQR05077_1 or QQR06425_1 | -
4-Aminobutanoate:2-oxoglutarate aminotransferase | 2-Oxoglutarate + GABA <-> L-Glutamate + 4-Oxobutanoate | cytosol | 2.6.1.19 | QQR05562_1 | -
L-Glutamate:NAD+ oxidoreductase (deaminating) | H2O + NAD + L-Glutamate <-> H+ + NH3 + NADH + 2-Oxoglutarate | cytosol | 1.4.1.3 | QQR06614_1 | -
beta-alanine:2-oxoglutarate aminotransferase | 2-Oxoglutarate + beta-Alanine <-> L-Glutamate + 3-Oxopropanoate | cytosol | 2.6.1.19 | - | -
4-hydroxybutanoyl-CoA hydro-lyase | 4-Hydroxybutyryl-CoA -> H2O + 3-Butenoyl-CoA | cytosol | 4.2.1.120 | QQR07555_1 | -
4-hydroxybutanoyl-CoA dehydratase | 4-Hydroxybutyryl-CoA -> H2O + Crotonyl-CoA | cytosol | 4.2.1.120 | QQR07555_1 | -
Butyryl-CoA dehydrogenase (Etf complex) | 2 NADH + Crotonyl-CoA + 2 Oxidizedferredoxin -> 2 NAD + Butyryl-CoA + 2 Reducedferredoxin | cytosol | 1.3.1.109 | QQR04804_1 and QQR04805_1 | -
Butanoyl-CoA:acetate CoA-transferase | Acetate + Butyryl-CoA <-> Acetyl-CoA + Butyrate | cytosol | 2.8.3.1, 2.8.3.8 | (QQR04374_1 or QQR04680_1 or QQR04688_1 or QQR04778_1) and QQR07583_1 | -
Acetoacetyl-CoA:acetate CoA-transferase | Acetate + Acetoacetyl-CoA <-> Acetyl-CoA + Acetoacetate | cytosol | 2.8.3.1, 2.8.3.8 | (QQR04374_1 or QQR04680_1 or QQR04688_1 or QQR04778_1) and QQR07583_1 | -
3-hydroxy-5-oxohexanoyl-CoA:acetate CoA-transferase | H+ + Acetyl-CoA + 3-Hydroxy-5-oxohexanoate <-> Acetate + 3-Hydroxy-5-oxohexanoyl-CoA | cytosol | 2.8.3.1, 2.8.3.8 | (QQR04374_1 or QQR04680_1 or QQR04688_1 or QQR04778_1) and QQR07583_1 | -
Acyl-CoA:acetate CoA-transferase | Acetate + Acyl-CoA -> H+ + Acetyl-CoA + Alkanate | cytosol | 2.8.3.1, 2.8.3.8 | (QQR04374_1 or QQR04680_1 or QQR04688_1 or QQR04778_1) and QQR07583_1 | -
Acetyl-CoA:hexanoate-CoA transferase | Acetyl-CoA + Hexanoate <-> Acetate + Hexanoyl-CoA | cytosol | 2.8.3.1, 2.8.3.8 | (QQR04374_1 or QQR04680_1 or QQR04688_1 or QQR04778_1) and QQR07583_1 | -

Genes: QQR06614_1, QQR04374_1, QQR04680_1, QQR04688_1, QQR04778_1, QQR07583_1, QQR04468_1, QQR04657_1, QQR05077_1, QQR06425_1, QQR05562_1, QQR07555_1, QQR04804_1, QQR04805_1

Subsystem: 4-aminobutanoate degradation V